Transport reactions in Homo sapiens (part 15 of 22)
Subsystem of blankName (saracardoso/Metabolic_Models), a genome-scale metabolic model of Homo sapiens. It holds 4034 reactions and 586 genes.

2632. Transport of Pristanal, Peroxisomal
   2(S)-pristanal [peroxisome] <-> 2(S)-pristanal [cytosol]
   MetaNetX MNXR103182

2633. Transport of Pristanic Acid, Peroxisomal, EC 1.13.11.27
   pristanic acid [peroxisome] <-> pristanic acid [cytosol]
   MetaNetX MNXR103185

2634. Transport (ATP-Dependent) into Extracellular Space
   ATP [cytosol] + H2O [cytosol] + pristanic acid [cytosol] -> ADP [cytosol] + H+ [cytosol] + Pi [cytosol] + pristanic acid [extracellular]
   Evidence: PMID 9831619, 5555776, 23104810

2635. Fatty Acid Retinol Efflux
   retinyl-ester [cytosol] -> retinyl-ester [extracellular]
   Evidence: PMID 1503811
   MetaNetX MNXR103996

2636. Fatty Acid Retinol Efflux (9-Cis)
   Fatty Acid 9-Cis-Retinol [cytosol] -> Fatty Acid 9-Cis-Retinol [extracellular]
   Evidence: PMID 1503811
   MetaNetX MNXR103997 Closed in the default model.

2637. Ser/Thr Transport (from Golgi to Lysosome)
   Protein-Linked Serine Or Threonine Residue (O-Glycosylation Site) [Golgi apparatus] -> Protein-Linked Serine Or Threonine Residue (O-Glycosylation Site) [lysosome]
   Evidence: PMID 10811962, 11161786
   MetaNetX MNXR104656 Closed in the default model.

2638. Bile Acid Intracellular Transport, EC 3.2.1.26
   taurocholate [peroxisome] -> taurocholate [cytosol]
   MetaNetX MNXR104745 Closed in the default model.

2639. Bile Acid Intracellular Transport
   taurochenodeoxycholate [peroxisome] -> taurochenodeoxycholate [cytosol]
   MetaNetX MNXR104750 Closed in the default model.

2640. Thiamine Monophosphate Transport in via Anion Antiport
   H2O [cytosol] + thiamin-P [extracellular] -> H2O [extracellular] + thiamin-P [cytosol]
   Genes: SLC19A1
   Evidence: PMID 10542220, 14770311
   MetaNetX MNXR104822 Closed in the default model.

2641. Thiamine Diphosphate Transport in via Anion Antiport, Mitochondria
   2 H2O [mitochondria] + thiamin-PP [cytosol] -> 2 H2O [cytosol] + thiamin-PP [mitochondria]
   Evidence: PMID 12014993
   MetaNetX MNXR104824 Closed in the default model.

2642. Thiamine Triphosphate Transport in via Anion Antiport
   3 H2O [extracellular] + thiamin-PPP [cytosol] -> 3 H2O [cytosol] + thiamin-PPP [extracellular]
   Genes: SLC19A1
   Evidence: PMID 10542220, 14770311
   MetaNetX MNXR104826

2643. Fatty Acid Intracellular Transport
   (5Z,8Z,11Z,14Z,17Z)-eicosapentaenoyl-CoA [cytosol] <-> (5Z,8Z,11Z,14Z,17Z)-eicosapentaenoyl-CoA [peroxisome]
   MetaNetX MNXR104902

2644. 27 Hydroxy Cholesterol Transport
   26-hydroxycholesterol [endoplasmic reticulum] -> 26-hydroxycholesterol [mitochondria]
   MetaNetX MNXR105232 Closed in the default model.

2645. Transport of 26-Hydroxycholesterol, Intracellular
   26-hydroxycholesterol [mitochondria] -> 26-hydroxycholesterol [cytosol] Closed in the default model.

2646. Transport of 26-Hydroxycholesterol, Extracellular Space, within Lipoproteins
   26-hydroxycholesterol [cytosol] -> 26-hydroxycholesterol [extracellular]
   Evidence: PMID 10998465

2647. 24 Trihydroxy Cholesterol Transport, EC 6.2.1.7
   cholest-5-ene-3beta,7alpha,24(S)-triol [endoplasmic reticulum] -> cholest-5-ene-3beta,7alpha,24(S)-triol [cytosol]
   MetaNetX MNXR105239 Closed in the default model.

2648. 24 Trihydroxy Cholesterol Transport, EC 6.2.1.7
   cholest-5-ene-3beta,7alpha,24(S)-triol [cytosol] -> cholest-5-ene-3beta,7alpha,24(S)-triol [extracellular]
   MetaNetX MNXR105239 Closed in the default model.

2649. 25 Trihydroxy Cholesterol Transport, EC 6.2.1.7
   cholest-5-ene-3beta,7alpha,25-triol [endoplasmic reticulum] -> cholest-5-ene-3beta,7alpha,25-triol [cytosol]
   MetaNetX MNXR105240 Closed in the default model.

2650. 25 Trihydroxy Cholesterol Transport, EC 6.2.1.7
   cholest-5-ene-3beta,7alpha,25-triol [cytosol] -> cholest-5-ene-3beta,7alpha,25-triol [extracellular]
   MetaNetX MNXR105240 Closed in the default model.

2651. 27 Trihydroxy Cholesterol Transport
   cholest-5-ene-3beta,7alpha,27-triol [endoplasmic reticulum] -> cholest-5-ene-3beta,7alpha,27-triol [cytosol]
   MetaNetX MNXR105241 Closed in the default model.

2652. 27 Trihydroxy Cholesterol Transport
   cholest-5-ene-3beta,7alpha,27-triol [cytosol] -> cholest-5-ene-3beta,7alpha,27-triol [extracellular]
   MetaNetX MNXR105241 Closed in the default model.

2653. Transport Reaction
   arachidonate [lysosome] -> arachidonate [endoplasmic reticulum]
   Evidence: PMID 11023036, 12739169, 12856180, 12883891, 1554704, 18021224, 4553030, 793184, 8725559, 8781017
   MetaNetX MNXR95918

2654. Transport Reaction
   palmitate [lysosome] -> palmitate [endoplasmic reticulum]
   Evidence: PMID 11023036, 12739169, 12856180, 12883891, 1554704, 18021224, 4553030, 793184, 8725559, 8781017 Closed in the default model.

2655. Solute Carrier Family 27 (Fatty Acid Transporter), Member 5 Tcdb:4.C.1.1.5 Tcdb:4.C.1.1.8
   stearidonic acid [lysosome] -> stearidonic acid [endoplasmic reticulum]
   Genes: SLC27A5
   Evidence: PMID 11023036, 12739169, 12856180, 12883891, 1554704, 18021224, 4553030, 793184, 8725559, 8781017
   MetaNetX MNXR104604

2656. Vesicular Transport
   linoleate [lysosome] -> linoleate [endoplasmic reticulum]
   Evidence: PMID 11023036, 12739169, 12856180, 12883891, 1554704, 18021224, 4553030, 793184, 8725559, 8781017
   MetaNetX MNXR101107

2657. Postulated Transport Reaction
   choloyl-CoA [endoplasmic reticulum] <-> choloyl-CoA [cytosol]
   Evidence: PMID 10884298, 6469982
   MetaNetX MNXR105412

2658. MAR01656
   choloyl-CoA [cytosol] -> choloyl-CoA [peroxisome]
   Evidence: PMID 10884298, 6469982
   MetaNetX MNXR105412 Closed in the default model.

2659. MAR07758
   choloyl-CoA [cytosol] + H+ [inner mitochondria] -> choloyl-CoA [mitochondria] + H+ [mitochondria]
   Genes: DBI

2660. Postulated Transport Reaction
   25(R)DHCA-CoA [endoplasmic reticulum] + ATP [endoplasmic reticulum] + H2O [endoplasmic reticulum] -> 25(R)DHCA-CoA [peroxisome] + ADP [endoplasmic reticulum] + H+ [endoplasmic reticulum] + Pi [endoplasmic reticulum]
   Evidence: PMID 12543708, 17034878
   MetaNetX MNXR105423 Closed in the default model.

2661. Vesicular Transport
   ATP [peroxisome] + H2O [peroxisome] + taurocholate [peroxisome] -> ADP [peroxisome] + H+ [peroxisome] + Pi [peroxisome] + taurocholate [extracellular]
   Evidence: PMID 12663868, 14716480, 15209530, 15297262, 1599411, 17416343, 9068608
   Rhea 50053, 50052; MetaNetX MNXR104744 Closed in the default model.

2662. Vesicular Transport
   ATP [peroxisome] + H2O [peroxisome] + taurochenodeoxycholate [peroxisome] -> ADP [peroxisome] + H+ [peroxisome] + Pi [peroxisome] + taurochenodeoxycholate [extracellular]
   Evidence: PMID 15297262, 17416343
   Rhea 50065, 50064; MetaNetX MNXR105431 Closed in the default model.

2663. Vesicular Transport, EC 3.1.1.13
   gamma-linolenate [lysosome] -> gamma-linolenate [endoplasmic reticulum]
   Evidence: PMID 11023036, 12739169, 12856180, 12883891, 1554704, 18021224, 4553030, 793184, 8725559, 8781017
   MetaNetX MNXR101114 Closed in the default model.

2664. Vesicular Transport, EC 3.1.1.13
   oleate [lysosome] -> oleate [endoplasmic reticulum]
   Evidence: PMID 11023036, 12739169, 12856180, 12883891, 1554704, 18021224, 4553030, 793184, 8725559, 8781017
   MetaNetX MNXR99110 Closed in the default model.

2665. Vesicular Transport, EC 3.1.1.13
   palmitolate [lysosome] -> palmitolate [endoplasmic reticulum]
   Evidence: PMID 11023036, 12739169, 12856180, 12883891, 1554704, 18021224, 4553030, 793184, 8725559, 8781017
   MetaNetX MNXR99102 Closed in the default model.

2666. Vesicular Transport
   linolenate [lysosome] -> linolenate [endoplasmic reticulum]
   Evidence: PMID 11023036, 12739169, 12856180, 12883891, 1554704, 18021224, 4553030, 793184, 8725559, 8781017
   MetaNetX MNXR101110 Closed in the default model.

2667. Vesicular Transport
   dihomo-gamma-linolenate [lysosome] -> dihomo-gamma-linolenate [endoplasmic reticulum]
   Evidence: PMID 11023036, 12739169, 12856180, 12883891, 1554704, 18021224, 4553030, 793184, 8725559, 8781017
   MetaNetX MNXR97504 Closed in the default model.

2668. Free Diffusion, EC 4.2.1.1
   formaldehyde [extracellular] <-> formaldehyde [cytosol]
   Evidence: PMID 10938543, 11493685, 12713833, 12747791, 14640555, 17259996, 17504134, 17826101, 7011879, 7672338
   MetaNetX MNXR99238

2669. MAR08532
   formaldehyde [cytosol] -> formaldehyde [mitochondria]
   MetaNetX MNXR99281 Closed in the default model.

2670. MAR03867
   formaldehyde [cytosol] -> formaldehyde [peroxisome] Closed in the default model.

2671. MAR08531
   formaldehyde [cytosol] -> formaldehyde [lysosome]
   MetaNetX MNXR99270 Closed in the default model.

2672. Facilitated Diffusion, EC 4.2.1.1
   Pi [cytosol] -> Pi [extracellular]
   Evidence: PMID 10938543, 11493685, 12713833, 12747791, 14640555, 17259996, 17504134, 17826101, 7011879, 7672338
   Rhea 32824, 32823; MetaNetX MNXR102871 Closed in the default model.

2673. Postulated Transport Reaction, EC 2.3.1.86
   palmitoleoyl-CoA [cytosol] -> palmitoleoyl-CoA [mitochondria]
   MetaNetX MNXR105477 Closed in the default model.

2674. Utilized Transport
   gamma-linolenoyl-CoA [cytosol] -> gamma-linolenoyl-CoA [endoplasmic reticulum]
   Evidence: PMID 10049700, 10574970, 11389679, 11557028, 11564694, 12824232, 12930836, 14574404, 16288981, 911815
   MetaNetX MNXR101111 Closed in the default model.

2675. Utilized Transport
   dihomo-gamma-linolenoyl-CoA [cytosol] <-> dihomo-gamma-linolenoyl-CoA [endoplasmic reticulum]
   Evidence: PMID 10049700, 10574970, 11389679, 11557028, 11564694, 12824232, 12930836, 14574404, 16288981, 911815
   MetaNetX MNXR106330

2676. Phosphate Transport In/Out via Na+ Symporter
   1.5 Na+ [extracellular] + Pi [extracellular] <-> 1.5 Na+ [cytosol] + Pi [cytosol]
   Genes: SLC20A1 or SLC20A2
   Evidence: PMID 12759754
   MetaNetX MNXR102875

2677. Transport of Acetylcarnitine from Peroxisomes to Cytosol
   O-acetylcarnitine [peroxisome] -> O-acetylcarnitine [cytosol]
   Genes: SLC25A20
   Evidence: PMID 11257506
   MetaNetX MNXR95412 Closed in the default model.

2678. O-Acetylcarnintine Transport into Mitochondria via Diffusion, EC 3.1.3.2
   O-acetylcarnitine [cytosol] <-> O-acetylcarnitine [mitochondria]
   Genes: SLC25A20
   Evidence: PMID 14598172, 977593
   MetaNetX MNXR95412

2679. Transport of O-Acetylcarnitine
   Na+ [cytosol] + O-acetylcarnitine [cytosol] <-> Na+ [extracellular] + O-acetylcarnitine [extracellular]
   Genes: SLC22A5

2680. Transport of Acetyl Carnitine
   O-acetylcarnitine [extracellular] -> O-acetylcarnitine [cytosol] Closed in the default model.

2681. Transport of Dimethylnonanoylcarnitine from Peroxisomes to Cytosol
   4,8-dimethylnonanoylcarnitine [peroxisome] -> 4,8-dimethylnonanoylcarnitine [cytosol]
   Genes: SLC25A20
   MetaNetX MNXR96433 Closed in the default model.

2682. Transport of Docosapentenoylcoa into Peroxisomes.
   (4Z,7Z,10Z,13Z,16Z)-docosapentaenoyl-CoA [cytosol] + ATP [cytosol] + H2O [cytosol] -> (4Z,7Z,10Z,13Z,16Z)-docosapentaenoyl-CoA [peroxisome] + ADP [cytosol] + H+ [cytosol] + Pi [cytosol]
   Genes: ABCD1 and ABCD2
   Evidence: PMID 18854420
   MetaNetX MNXR97195 Closed in the default model.

2683. Transport of 13-Docosenoylcoa into Peroxisomes
   ATP [cytosol] + H2O [cytosol] + 13-Docosenoyl Coenzyme A [cytosol] -> ADP [cytosol] + H+ [cytosol] + Pi [cytosol] + 13-Docosenoyl Coenzyme A [peroxisome]
   Genes: ABCD1 and ABCD2
   Evidence: PMID 18854420 Closed in the default model.

2684. Transport of Behenoylcoa into Peroxisomes
   ATP [cytosol] + docosanoyl-CoA [cytosol] + H2O [cytosol] -> ADP [cytosol] + docosanoyl-CoA [peroxisome] + H+ [cytosol] + Pi [cytosol]
   Genes: ABCD1 and ABCD2
   Evidence: PMID 18854420
   MetaNetX MNXR97683 Closed in the default model.

2685. Transport of Nervonylcoa into Peroxisomes
   (15Z)-tetracosenoyl-CoA [cytosol] + ATP [cytosol] + H2O [cytosol] -> (15Z)-tetracosenoyl-CoA [peroxisome] + ADP [cytosol] + H+ [cytosol] + Pi [cytosol]
   Genes: ABCD1 and ABCD2
   Evidence: PMID 18854420
   MetaNetX MNXR102021 Closed in the default model.

2686. Transport of Phytanoylcoa from Cytosol to Peroxisomes.
   ATP [cytosol] + H2O [cytosol] + phytanoyl-CoA [cytosol] -> ADP [cytosol] + H+ [cytosol] + phytanoyl-CoA [peroxisome] + Pi [cytosol]
   Genes: ABCD3
   Evidence: PMID 11356164
   MetaNetX MNXR104292

2687. Transport of Stearidonylcoa into Peroxisomes.
   (6Z,9Z,12Z,15Z)-octadecatetraenoyl-CoA [cytosol] + ATP [cytosol] + H2O [cytosol] -> ADP [cytosol] + H+ [cytosol] + Pi [cytosol] + (6Z,9Z,12Z,15Z)-octadecatetraenoyl-CoA [peroxisome]
   Genes: ABCD1
   MetaNetX MNXR104601

2688. Transport of Alanylalanine by the Apical Pept1 Amino Acid Transporters
   H+ [extracellular] + D-alanyl-D-alanine [extracellular] -> H+ [cytosol] + D-alanyl-D-alanine [cytosol]
   Genes: SLC15A1
   Evidence: PMID 7858848, 14965252, 14977407, 10330047
   MetaNetX MNXR95676 Closed in the default model.

2689. Transport of L-Carnosine by the Apical Pept1 Amino Acid Transporters
   H+ [extracellular] + carnosine [extracellular] -> carnosine [cytosol] + H+ [cytosol]
   Genes: SLC15A1
   Evidence: PMID 7858848, 14965252, 14977407, 10330047
   Rhea 64405, 64404; MetaNetX MNXR96451 Closed in the default model.

2690. Transport of Carnosine
   carnosine [extracellular] <-> carnosine [cytosol]

2691. Transport of Glycyl-Glycine by the Apical Pept1 Amino Acid Transporters
   Glycyl-Glycine [extracellular] -> Glycyl-Glycine [cytosol]
   Genes: SLC15A1
   Evidence: PMID 7858848, 14965252, 14977407, 10330047
   MetaNetX MNXR100346 Closed in the default model.

2692. Hydrolysis of Glycylycine for Uptake
   H2O + Glycyl-Glycine -> 2 glycine  (cytosol)
   Genes: CNDP2 or CNDP1
   Evidence: PMID 6993048, 4652039, 4919261, 20178671, 12473676
   MetaNetX MNXR100345 Closed in the default model.

2693. Transport of Glycylphenylalanine by the Apical Pept1 Amino Acid Transporters
   H+ [extracellular] + Glycyl-Phenylalanine [extracellular] -> H+ [cytosol] + Glycyl-Phenylalanine [cytosol]
   Genes: SLC15A1
   Evidence: PMID 7858848, 14965252, 14977407, 10330047
   MetaNetX MNXR100358 Closed in the default model.

2694. Transport of Glycylsarcosine by the Apical Pept1 Amino Acid Transporters
   H+ [extracellular] + Glycylsarcosine [extracellular] -> H+ [cytosol] + Glycylsarcosine [cytosol]
   Genes: SLC15A1
   Evidence: PMID 7858848, 14965252, 14977407, 10330047
   MetaNetX MNXR100362

2695. Transport of L-Histidine by Hpt3 Or Hpt4 Peptide Transporters
   H+ [lysosome] + histidine [lysosome] -> H+ [cytosol] + histidine [cytosol]
   Genes: SLC15A3 or SLC15A4
   Evidence: PMID 16289537, 12905028, 17681807
   MetaNetX MNXR100645

2696. Transport of Leucylglycine by the Apical Pept1 Amino Acid Transporters
   H+ [extracellular] + Leucyl-Glycine [extracellular] -> H+ [cytosol] + Leucyl-Glycine [cytosol]
   Genes: SLC15A1
   Evidence: PMID 7858848, 14965252, 14977407, 10330047
   MetaNetX MNXR101043 Closed in the default model.

2697. Hydrolysis of Leucylglycine
   H2O + Leucyl-Glycine -> glycine + leucine  (cytosol)
   MetaNetX MNXR101042 Closed in the default model.

2698. Efflux of Alpha-Tocopherol into the Lyphatics in Chylomicrons
   alpha-tocopherol [cytosol] + ATP [cytosol] + H2O [cytosol] -> ADP [cytosol] + alpha-tocopherol [extracellular] + H+ [cytosol] + Pi [cytosol]
   Genes: ABCA1
   Evidence: PMID 15213020, 17320165
   MetaNetX MNXR105204 Closed in the default model.

2699. Transport of 3Aib_D into Mitochondria
   D-3-amino-isobutanoate [cytosol] <-> D-3-amino-isobutanoate [mitochondria]
   MetaNetX MNXR94852

2700. Diffusion of S-Adenosyl-L-Homocysteine
   SAH [mitochondria] <-> SAH [cytosol]
   Evidence: PMID 8283303
   MetaNetX MNXR95626

2701. Transport of Q10
   ubiquinone [extracellular] <-> ubiquinone [cytosol]
   MetaNetX MNXR97066

2702. Transport of dATP into Mitochondria
   dATP [cytosol] -> dATP [mitochondria]
   Evidence: PMID 16816105, 17403938
   MetaNetX MNXR97176 Closed in the default model.

2703. Transport of dCTP into Mitochondria
   dCTP [cytosol] -> dCTP [mitochondria]
   Evidence: PMID 16816105, 17403938
   MetaNetX MNXR97204 Closed in the default model.

2704. Transport of dGTP into Mitochondria
   dGTP [cytosol] -> dGTP [mitochondria]
   Evidence: PMID 16816105, 17403938
   MetaNetX MNXR97327 Closed in the default model.

2705. Transport of Dihydroxyacetone Phosphate into Cytosol
   DHAP [mitochondria] -> DHAP [cytosol]
   MetaNetX MNXR97366 Closed in the default model.

2706. MAR04393
   DHAP [cytosol] -> DHAP [peroxisome]
   Evidence: PMID 17045662
   MetaNetX MNXR97366 Closed in the default model.

2707. Transport of Dihydroxyacetone Phosphate
   DHAP [extracellular] <-> DHAP [cytosol]

2708. Transport of dTTP into Mitochondria
   dTTP [cytosol] -> dTTP [mitochondria]
   Evidence: PMID 16816105, 17403938
   MetaNetX MNXR97660 Closed in the default model.

2709. Acid Phosphatase (FMN), Extracellular
   H2O + FMN -> Pi + riboflavin  (extracellular)
   Genes: ACP1 or ALPI
   Rhea 35588, 35587; MetaNetX MNXR95393

2710. MAR06505
   riboflavin [cytosol] <-> riboflavin [extracellular]
   Rhea 35018, 35015; MetaNetX MNXR104033

2711. MAR08730
   ATP [cytosol] + H2O [cytosol] + riboflavin [extracellular] -> ADP [cytosol] + H+ [cytosol] + Pi [cytosol] + riboflavin [cytosol]
   Genes: SLC52A3
   Rhea 61353, 61352; MetaNetX MNXR104031

2712. Secretion of Riboflavin
   ATP [cytosol] + H2O [cytosol] + riboflavin [cytosol] -> ADP [cytosol] + H+ [cytosol] + Pi [cytosol] + riboflavin [extracellular]
   Genes: SLC52A1 or SLC52A2
   Evidence: PMID 21854757, 20463145
   Rhea 61353, 61352; MetaNetX MNXR104032 Closed in the default model.

2713. K Transport
   H+ [cytosol] + K+ [extracellular] -> H+ [extracellular] + K+ [cytosol]
   MetaNetX MNXR100939 Closed in the default model.

2714. Transport of NAD into Mitochondria
   NAD+ [cytosol] <-> NAD+ [mitochondria]
   MetaNetX MNXR101900

2715. (R)-Pantetheine Amidohydrolase
   H2O + pantetheine -> pantothenate + cysteamine  (extracellular)
   MetaNetX MNXR103049 Closed in the default model.

2716. Cysteamine:Oxygen Oxidoreductase, Extracellular
   O2 + cysteamine -> H+ + hypotaurine  (extracellular)
   Rhea 14410, 14409; MetaNetX MNXR96988 Closed in the default model.

2717. MAR04721
   Na+ [extracellular] + pantothenate [extracellular] -> Na+ [cytosol] + pantothenate [cytosol]
   Genes: SLC5A6
   Evidence: PMID 10334869, 12603856, 17024033, 9516450
   MetaNetX MNXR103054 Closed in the default model.

2718. Release of Pantothenate
   pantothenate [cytosol] -> pantothenate [extracellular]
   Evidence: PMID 21749321
   MetaNetX MNXR103051 Closed in the default model.

2719. MAR08930
   ATP [cytosol] + H2O [cytosol] + 2 Na+ [extracellular] + pantothenate [extracellular] -> ADP [cytosol] + H+ [cytosol] + 2 Na+ [cytosol] + pantothenate [cytosol] + Pi [cytosol]
   Genes: SLC5A6
   MetaNetX MNXR103055 Closed in the default model.

2720. Transport of (R)-Pantothenate
   pantothenate [extracellular] <-> pantothenate [cytosol]
   MetaNetX MNXR103051

2721. MAR09607
   2 Na+ [extracellular] + pantothenate [extracellular] -> 2 Na+ [cytosol] + pantothenate [cytosol]
   Genes: SLC5A6 Closed in the default model.

2722. Pantothenate Sodium Symporter Ii
   ATP [cytosol] + H2O [cytosol] + Na+ [extracellular] + pantothenate [extracellular] -> ADP [cytosol] + H+ [cytosol] + Na+ [cytosol] + pantothenate [cytosol] + Pi [cytosol]
   Genes: SLC5A6
   Evidence: PMID 10329687, 10334869, 12646417, 15561972, 9516450
   MetaNetX MNXR103055 Closed in the default model.

2723. Diphopshate Transporter, Mitochondrial
   PPi [cytosol] <-> PPi [mitochondria]
   MetaNetX MNXR103112

2724. Phosphopantetheine Adenylyltransferase, Extracellular
   ATP + H+ + phosphopantetheine -> PPi + dephospho-CoA  (extracellular)
   MetaNetX MNXR95892 Closed in the default model.

2725. Transport of Ubiquinol into Lymph
   ubiquinol [cytosol] <-> ubiquinol [extracellular]
   Evidence: PMID 17482886
   MetaNetX MNXR103390

2726. Secretion of Sulfocysteine into Extracellular Space
   S-Sulfo-L-Cysteine [cytosol] -> S-Sulfo-L-Cysteine [extracellular]
   Evidence: PMID 2621485
   MetaNetX MNXR104356 Closed in the default model.

2727. Transport of Ubiquinol into Cytosol
   ubiquinol [mitochondria] <-> ubiquinol [cytosol]
   MetaNetX MNXR103390

2728. Transport of Ubiquinone into Mitochondria
   ubiquinone [cytosol] <-> ubiquinone [mitochondria]
   MetaNetX MNXR97066

2729. Transport of 3- (4-Hydroxyphenyl)Pyruvate
   4-hydroxyphenylpyruvate [extracellular] <-> 4-hydroxyphenylpyruvate [cytosol]
   MetaNetX MNXR94846

2730. MAR06781
   4-hydroxyphenylpyruvate [cytosol] + H+ [cytosol] -> 4-hydroxyphenylpyruvate [mitochondria] + H+ [mitochondria]
   MetaNetX MNXR94845 Closed in the default model.

2731. Transport of 3-Methyl-2-Oxobutanoate
   3-methyl-2-oxobutyrate [extracellular] <-> 3-methyl-2-oxobutyrate [cytosol]
   MetaNetX MNXR94924

2732. MAR03746
   3-methyl-2-oxobutyrate [cytosol] <-> 3-methyl-2-oxobutyrate [mitochondria]

2733. 3-Methyl-2-Oxobutanoate Mitochondrial Transport via Proton Symport
   3-methyl-2-oxobutyrate [cytosol] + H+ [cytosol] -> 3-methyl-2-oxobutyrate [mitochondria] + H+ [mitochondria]
   Evidence: PMID 8428987
   MetaNetX MNXR94923 Closed in the default model.

2734. Transport of 3-Methyl-2-Oxopentanoate
   2-oxo-3-methylvalerate [extracellular] <-> 2-oxo-3-methylvalerate [cytosol]
   MetaNetX MNXR94926

2735. MAR08093
   2-oxo-3-methylvalerate [cytosol] + H+ [cytosol] -> 2-oxo-3-methylvalerate [mitochondria] + H+ [mitochondria]
   MetaNetX MNXR94927 Closed in the default model.

2736. Transport of 4-Methyl-2-Oxopentanoate
   4-methyl-2-oxopentanoate [extracellular] <-> 4-methyl-2-oxopentanoate [cytosol]
   MetaNetX MNXR95035

2737. MAR08099
   4-methyl-2-oxopentanoate [cytosol] + H+ [cytosol] -> 4-methyl-2-oxopentanoate [mitochondria] + H+ [mitochondria]
   MetaNetX MNXR95034 Closed in the default model.

2738. Transport of 5-S-Methyl-5-Thioadenosine
   5-methylthioadenosine [extracellular] <-> 5-methylthioadenosine [cytosol]
   MetaNetX MNXR95087

2739. Transport of 5-Oxoprolinate
   2 Na+ [extracellular] + 5-oxoproline [extracellular] <-> 5-oxoproline [cytosol] + 2 Na+ [cytosol]
   MetaNetX MNXR95092

2740. Transport of S-Adenosyl-L-Homocysteine
   SAH [extracellular] -> SAH [cytosol]
   MetaNetX MNXR95626 Closed in the default model.

2741. Transport of 5-Amino-1- (5-Phospho-D-Ribosyl)Imidazole-4-Carboxamide, EC 1.1.1.44
   AICAR [extracellular] -> AICAR [cytosol]
   MetaNetX MNXR95641 Closed in the default model.

2742. Transport of Anthranilate
   anthranilate [extracellular] <-> anthranilate [cytosol]
   MetaNetX MNXR95845

2743. Transport of N-Carbamoyl-L-Aspartate
   N-carbamoyl-L-aspartate [extracellular] -> N-carbamoyl-L-aspartate [cytosol]
   MetaNetX MNXR96462 Closed in the default model.

2744. Transport of Glyceraldehyde
   Na+ [extracellular] + glyceraldehyde [extracellular] <-> glyceraldehyde [cytosol] + Na+ [cytosol]

2745. Transport of 3-Ureidopropionate
   H+ [extracellular] + 3-ureidopropionate [extracellular] -> 3-ureidopropionate [cytosol] + H+ [cytosol] Closed in the default model.

2746. Transport of 3-Ureidopropionate
   3-ureidopropionate [extracellular] -> 3-ureidopropionate [cytosol] Closed in the default model.

2747. Transport of 3-Hydroxyanthranilate
   3-hydroxyanthranilate [extracellular] <-> 3-hydroxyanthranilate [cytosol]

2748. Transport of 2-Phospho-D-Glycerate
   2-phospho-D-glycerate [extracellular] <-> 2-phospho-D-glycerate [cytosol]

2749. Transport of Choline Phosphate
   phosphocholine [extracellular] <-> phosphocholine [cytosol]

2750. MAR08244
   phosphocholine [cytosol] -> phosphocholine [lysosome]
   MetaNetX MNXR96707 Closed in the default model.

2751. MAR08243
   phosphocholine [cytosol] -> phosphocholine [Golgi apparatus]
   MetaNetX MNXR96703 Closed in the default model.

2752. Choline Phosphate Intracellular Transport
   phosphocholine [cytosol] -> phosphocholine [nucleus] Closed in the default model.

2753. Transport of Cystine
   L-cystathionine [extracellular] <-> L-cystathionine [cytosol]

2754. Transport of dCMP
   dCMP [extracellular] <-> dCMP [cytosol]

2755. DCMPtm
   dCMP [mitochondria] <-> dCMP [cytosol]

2756. Transport of Dimethylglycine
   dimethylglycine [extracellular] <-> dimethylglycine [cytosol]

2757. MAR08438
   dimethylglycine [cytosol] -> dimethylglycine [mitochondria]
   MetaNetX MNXR97522 Closed in the default model.

2758. Transport of Fumarate
   fumarate [extracellular] <-> fumarate [cytosol]
   MetaNetX MNXR99715

2759. MAR03971
   fumarate [cytosol] + Pi [mitochondria] -> fumarate [mitochondria] + Pi [cytosol]
   Genes: SLC25A10
   MetaNetX MNXR99716 Closed in the default model.

2760. MAR06521
   fumarate [cytosol] + thiosulfate [mitochondria] -> fumarate [mitochondria] + thiosulfate [cytosol]
   Genes: SLC25A10
   MetaNetX MNXR99710 Closed in the default model.

2761. MAR08741
   fumarate [cytosol] + sulfite [mitochondria] -> fumarate [mitochondria] + sulfite [cytosol]
   Genes: SLC25A10
   MetaNetX MNXR99716 Closed in the default model.

2762. MAR08742
   fumarate [cytosol] + sulfate [mitochondria] -> fumarate [mitochondria] + sulfate [cytosol]
   Genes: SLC25A10
   MetaNetX MNXR99710 Closed in the default model.

2763. Transport of Glycerophosphocholine
   sn-glycerol-3-PC [extracellular] <-> sn-glycerol-3-PC [cytosol]
   MetaNetX MNXR99874

2764. Transport of D-Glucuronate
   glucuronate [extracellular] <-> glucuronate [cytosol]

2765. MAR08887
   glucuronate [cytosol] + H+ [cytosol] <-> glucuronate [lysosome] + H+ [lysosome]
   Genes: SLC17A5
   MetaNetX MNXR100234

2766. MAR08886
   glucuronate [cytosol] -> glucuronate [endoplasmic reticulum]
   MetaNetX MNXR100235

2767. Transport of Xanthine
   xanthine [extracellular] <-> xanthine [cytosol]
   MetaNetX MNXR105226

2768. MAR04647
   xanthine [cytosol] -> xanthine [peroxisome] Closed in the default model.

2769. Transport of XMP
   xanthosine-5-phosphate [extracellular] -> xanthosine-5-phosphate [cytosol] Closed in the default model.

2770. Transport of Xanthosine
   xanthosine [extracellular] <-> xanthosine [cytosol]

2771. Transport of 3-Phospho-D-Glycerate
   3-phospho-D-glycerate [extracellular] <-> 3-phospho-D-glycerate [cytosol]

2772. MAR04367
   3-phospho-D-glycerate [cytosol] <-> 3-phospho-D-glycerate [mitochondria]
   Evidence: PMID 4358819
   MetaNetX MNXR94974

2773. Transport of UDP-Glucuronate
   UDP-glucuronate [extracellular] <-> UDP-glucuronate [cytosol]

2774. MAR07568, EC 2.4.1.212
   UDP-glucuronate [cytosol] + UDP-N-acetylglucosamine [cytosol] -> 2 H+ [cytosol] + hyaluronan biosynthesis, precursor 1 [extracellular] + 2 UDP [cytosol]
   Genes: HAS3 or HAS1 or HAS2
   MetaNetX MNXR100558 Closed in the default model.

2775. MAR07569, EC 2.4.1.212
   hyaluronan biosynthesis, precursor 1 [extracellular] + UDP-glucuronate [cytosol] + UDP-N-acetylglucosamine [cytosol] -> 2 H+ [cytosol] + hyaluronate [extracellular] + 2 UDP [cytosol]
   Genes: HAS3 or HAS1 or HAS2
   MetaNetX MNXR100559 Closed in the default model.

2776. MAR07570
   hyaluronate [extracellular] -> hyaluronate [lysosome]
   MetaNetX MNXR100564

2777. MAR04123
   UDP-glucuronate [cytosol] -> UDP-glucuronate [endoplasmic reticulum]
   Evidence: PMID 16611737, 18307097
   MetaNetX MNXR105066 Closed in the default model.

2778. Transport of IMP
   IMP [extracellular] <-> IMP [cytosol]

2779. Transport of Glycerophosphoric Acid
   sn-glycerol-3-phosphate [extracellular] <-> sn-glycerol-3-phosphate [cytosol]

2780. MAR06389
   Pi [mitochondria] + sn-glycerol-3-phosphate [cytosol] -> Pi [cytosol] + sn-glycerol-3-phosphate [mitochondria]
   Genes: SLC37A1
   Evidence: PMID 12811562
   MetaNetX MNXR100321 Closed in the default model.

2781. MAR08891
   sn-glycerol-3-phosphate [cytosol] -> sn-glycerol-3-phosphate [mitochondria]
   MetaNetX MNXR100308

2782. MAR05414
   sn-glycerol-3-phosphate [cytosol] -> sn-glycerol-3-phosphate [peroxisome]
   Evidence: PMID 17045662
   MetaNetX MNXR100308 Closed in the default model.

2783. Formation of Glycerol-3-Phosphate, EC 3.1.1.4
   Glycerol 2-Phosphate <-> sn-glycerol-3-phosphate  (cytosol)
   Evidence: PMID 182119, 3829393

2784. Transport of Nicotinate D-Ribonucleotide
   nicotinate ribonucleotide [extracellular] -> nicotinate ribonucleotide [cytosol] Closed in the default model.

2785. MAR04275
   nicotinate ribonucleotide [cytosol] <-> nicotinate ribonucleotide [nucleus]
   MetaNetX MNXR101961

2786. Transport of Orotidylic Acid
   orotidine-5-phosphate [extracellular] -> orotidine-5-phosphate [cytosol] Closed in the default model.

2787. Heme Transport by ABCg2
   ATP [cytosol] + H2O [cytosol] + heme [cytosol] -> ADP [cytosol] + H+ [cytosol] + heme [extracellular] + Pi [cytosol]
   Genes: ABCG2 Closed in the default model.

2788. Transport of L-Arginosuccinic Acid
   argininosuccinate [cytosol] -> argininosuccinate [extracellular]

2789. Transport of Azelaic Acid (C08261, Azelate), Extracellular
   azelaic acid [cytosol] <-> azelaic acid [extracellular]

2790. Secretion of 3-Methyl-Thio-Propionate, EC 3.1.1.3
   3-Methyl-Thio-Propionate [cytosol] -> 3-Methyl-Thio-Propionate [extracellular]
   Evidence: PMID 3899101, 3085650, 1770796, 3689352 Closed in the default model.

2791. Transport of Phenyl Lactate, EC 3.1.1.4
   H+ [cytosol] + Phenyllactate [cytosol] -> H+ [extracellular] + Phenyllactate [extracellular] Closed in the default model.

2792. Transport of 21-Hydroxypregnenolone, Active Transport, EC 3.1.1.4
   21-hydroxypregnenolone [cytosol] + ATP [cytosol] + H2O [cytosol] -> ADP [cytosol] + H+ [cytosol] + Pi [cytosol] + 21-hydroxypregnenolone [extracellular] Closed in the default model.

2793. Transport of 21-Hydroxypregnenolone, Diffusion, EC 3.1.1.4
   21-hydroxypregnenolone [cytosol] <-> 21-hydroxypregnenolone [extracellular]

2794. Transport of 3- (4-Hydroxyphenyl)Lactate, EC 3.1.1.4
   4-hydroxyphenyllactate [cytosol] + H+ [cytosol] <-> H+ [extracellular] + 4-hydroxyphenyllactate [extracellular]

2795. Transport of 3- (3-Hydroxy-Phenyl)Propionate Hydroxy Derivative Glucuronide into Urine, EC 3.1.1.4
   3-(3-Hydroxy-Phenyl)Propionate Hydroxy Derivative Glucuronide [cytosol] <-> 3-(3-Hydroxy-Phenyl)Propionate Hydroxy Derivative Glucuronide [extracellular]
   Evidence: PMID 11375750

2796. Transpot of 3-Hydroxypropionate, EC 3.1.1.4
   hydracrylate [cytosol] <-> hydracrylate [extracellular]

2797. Transport of 3-Methoxytyramine, Diffusion, EC 3.1.1.4
   3-methoxytyramine [cytosol] -> 3-methoxytyramine [extracellular] Closed in the default model.

2798. Transport of 3-Ureidoisobutyrate, Diffusion, EC 3.1.1.4
   3-ureidoisobutyrate [cytosol] -> 3-ureidoisobutyrate [extracellular] Closed in the default model.

2799. Diffusion of 4-Acetamidobutanoate, EC 3.1.1.4
   4-acetamidobutanoate [extracellular] <-> 4-acetamidobutanoate [cytosol]

2800. Transport of 4- (Trimethylammonio)Butanoate, Sodium Symport, EC 3.1.1.4
   gamma-butyrobetaine [cytosol] + Na+ [cytosol] -> Na+ [extracellular] + gamma-butyrobetaine [extracellular] Closed in the default model.

2801. Transport of 4- (Trimethylammonio)Butanoate, Proton Symport, EC 3.1.1.4
   gamma-butyrobetaine [cytosol] + H+ [cytosol] <-> H+ [extracellular] + gamma-butyrobetaine [extracellular]

2802. Transport of 5, 6-Dihydrouracil, Sodium Symport, EC 3.1.1.4
   5,6-Dihydrouracil [cytosol] + Na+ [cytosol] <-> Na+ [extracellular] + 5,6-Dihydrouracil [extracellular]

2803. Transport of 5, 6-Dihydrouracil, Diffusion, EC 3.1.1.4
   5,6-Dihydrouracil [cytosol] -> 5,6-Dihydrouracil [extracellular] Closed in the default model.

2804. Transport of 5(S)-HPETE, Active Transport, EC 3.1.1.4
   5(S)-HPETE [cytosol] + ATP [cytosol] + H2O [cytosol] -> ADP [cytosol] + H+ [cytosol] + Pi [cytosol] + 5(S)-HPETE [extracellular]
   Evidence: PMID 9831619, 5555776, 23104810 Closed in the default model.

2805. Transport of 5(S)-HPETE, Diffusion, EC 3.1.1.4
   5(S)-HPETE [cytosol] -> 5(S)-HPETE [extracellular] Closed in the default model.

2806. D-Arabitol Transport via Diffusion, EC 3.1.1.4
   D-Arabitol [extracellular] <-> D-Arabitol [cytosol]

2807. D-Arabitol Transport in via Proton Symporter, EC 3.1.1.4
   H+ [extracellular] + D-Arabitol [extracellular] -> H+ [cytosol] + D-Arabitol [cytosol]
   MetaNetX MNXR95189 Closed in the default model.

2808. Transport of N-Acetyl-L-Glutamate, Diffusion, EC 3.1.1.4
   N-acetyl-L-glutamate [cytosol] -> N-acetyl-L-glutamate [extracellular] Closed in the default model.

2809. Intra-Cellular Transport of Acetyl-Glycine, EC 3.1.1.4
   Acetyl-Glycine [mitochondria] <-> Acetyl-Glycine [cytosol]
   Evidence: PMID 24816252

2810. Extracellular Transport of Acetyl-Glycine, EC 3.1.1.4
   Acetyl-Glycine [cytosol] <-> Acetyl-Glycine [extracellular]
   Evidence: PMID 24816252

2811. Intracellular Transport of Acetyl-Lysine, EC 3.1.1.4
   Acetyl-L-Lysine [mitochondria] -> Acetyl-L-Lysine [cytosol] Closed in the default model.

2812. Transport of Acetyl-Lysine, Extracellular, EC 3.1.1.4
   Acetyl-L-Lysine [cytosol] -> Acetyl-L-Lysine [extracellular] Closed in the default model.

2813. Diffusion of N(2)-Acetyl-L-Ornithine, EC 3.1.1.4
   N-acetylornithine [cytosol] <-> N-acetylornithine [extracellular]

2814. Intra-Cellular Transport of Acetyl-Threonine, EC 3.1.1.4
   Acetyl-Threonine [mitochondria] -> Acetyl-Threonine [cytosol]
   Evidence: PMID 24816252 Closed in the default model.

2815. Extracellular Transport of Acetyl-Threonine, EC 3.1.1.4
   Acetyl-Threonine [cytosol] -> Acetyl-Threonine [extracellular]
   Evidence: PMID 24816252 Closed in the default model.

2816. Transport of Adipic Acid, Diffusion, EC 3.1.1.4
   Adipic Acid [cytosol] <-> Adipic Acid [extracellular]
   Evidence: PMID 20086080, 16829065, 19801636, 10446294

2817. Secretion of 2-Hydroxyadipic Acid, EC 3.1.1.4
   2-Hydroxyadipic Acid [cytosol] -> 2-Hydroxyadipic Acid [extracellular] Closed in the default model.

2818. Transport of Allantoin, EC 3.1.1.4
   allantoin [cytosol] <-> allantoin [extracellular]
   MetaNetX MNXR95771

2819. Transport of S-Adenosyl-L-Methionine, Paracellular Transport, EC 3.1.1.4
   SAM [cytosol] <-> SAM [extracellular]
   Evidence: PMID 15901349

2820. Secretion of 19-Hydroxyandrost-4-Ene-3, 17-Dione, EC 3.1.2.2
   19-Hydroxyandrost-4-Ene-3,17-Dione [cytosol] -> 19-Hydroxyandrost-4-Ene-3,17-Dione [extracellular] Closed in the default model.

2821. Transport of Biliverdin, EC 3.1.2.2
   biliverdin [cytosol] + Na+ [cytosol] <-> Na+ [extracellular] + biliverdin [extracellular]

2822. (S)-2-Aminobutanoate, EC 3.1.2.2
   (S)-2-aminobutanoate [cytosol] <-> (S)-2-aminobutanoate [extracellular]

2823. Transport of N-Acetylmethionine, Extracellular, EC 3.1.4.2
   Na+ [cytosol] + N-acetylmethionine [cytosol] -> Na+ [extracellular] + N-acetylmethionine [extracellular]
   Genes: SLC13A3
   Evidence: PMID 15337171, 21554324 Closed in the default model.

2824. Transport of N-Acetylmethionine, Intracellular, EC 3.5.1.17
   N-acetylmethionine [cytosol] -> N-acetylmethionine [mitochondria]
   Evidence: PMID 15337171, 21554324 Closed in the default model.

2825. Transport of Lithocholate, Intracellular
   lithocholate [endoplasmic reticulum] -> lithocholate [cytosol] Closed in the default model.

2826. Transport of Lithocholate, Intracellular
   lithocholate [peroxisome] -> lithocholate [cytosol] Closed in the default model.

2827. Transport of Deoxycholate
   3alpha,12alpha-dihydroxy-5beta-cholanate [cytosol] + ATP [cytosol] + H2O [cytosol] -> ADP [cytosol] + H+ [cytosol] + Pi [cytosol] + 3alpha,12alpha-dihydroxy-5beta-cholanate [extracellular]
   Genes: ABCB11 or ABCC3 or ABCC11 Closed in the default model.

2828. Transport of 13(S)-HPODE, Active
   13(S)-HPODE [cytosol] + ATP [cytosol] + H2O [cytosol] -> ADP [cytosol] + H+ [cytosol] + Pi [cytosol] + 13(S)-HPODE [extracellular]
   Evidence: PMID 9831619, 5555776, 23104810

2829. Transport of 13(S)-HPODE, Diffusion
   13(S)-HPODE [cytosol] -> 13(S)-HPODE [extracellular] Closed in the default model.

2830. Transport of 5(S)-HETE, Active Transport
   5(S)-HETE [cytosol] + ATP [cytosol] + H2O [cytosol] -> ADP [cytosol] + H+ [cytosol] + Pi [cytosol] + 5(S)-HETE [extracellular]
   Evidence: PMID 9831619, 5555776, 23104810 Closed in the default model.

2831. Transport of 5(S)-HETE, Diffusion
   5(S)-HETE [cytosol] <-> 5(S)-HETE [extracellular]

2832. Transport of Taurodeoxycholate
   ATP [cytosol] + H2O [cytosol] + taurodeoxycholate [cytosol] -> ADP [cytosol] + H+ [cytosol] + Pi [cytosol] + taurodeoxycholate [extracellular]
   Genes: ABCB11 or ABCC3 or ABCC11
   Rhea 50081, 50080 Closed in the default model.

2833. Transport of Prostaglandin A2, Intracellular
   prostaglandin A2 [mitochondria] -> prostaglandin A2 [cytosol] Closed in the default model.

2834. Transport of Lipoxin A4, Proton Symport
   H+ [cytosol] + lipoxin A4 [cytosol] <-> H+ [extracellular] + lipoxin A4 [extracellular]
   Evidence: PMID 7810593

2835. Transport of Lipoxin B4, Proton Symport
   H+ [cytosol] + lipoxin B4 [cytosol] -> H+ [extracellular] + lipoxin B4 [extracellular]
   Evidence: PMID 7810593 Closed in the default model.

2836. Transport of Anandamide, Diffusion
   anandamide [cytosol] <-> anandamide [extracellular]
   Evidence: PMID 15979096, 15930521

2837. Transport of 5, 6-EET, Active Transport
   5,6-EET [cytosol] + ATP [cytosol] + H2O [cytosol] -> ADP [cytosol] + H+ [cytosol] + Pi [cytosol] + 5,6-EET [extracellular]
   Evidence: PMID 9831619, 5555776, 23104810 Closed in the default model.

2838. Transport of 5, 6-EET, Diffusion
   5,6-EET [cytosol] <-> 5,6-EET [extracellular]

2839. Transport of 8, 9-EET, Diffusion
   8,9-EET [cytosol] <-> 8,9-EET [extracellular]

2840. Transport of 8, 9-EET, Active Transport
   8,9-EET [cytosol] + ATP [cytosol] + H2O [cytosol] -> ADP [cytosol] + H+ [cytosol] + Pi [cytosol] + 8,9-EET [extracellular]
   Evidence: PMID 9831619, 5555776, 23104810 Closed in the default model.

2841. Transport of 9 (10)-Epome, Active Transport
   9(10)-EpOME [cytosol] + ATP [cytosol] + H2O [cytosol] -> ADP [cytosol] + H+ [cytosol] + Pi [cytosol] + 9(10)-EpOME [extracellular]
   Evidence: PMID 9831619, 5555776, 23104810 Closed in the default model.